# Cyanoamino acid metabolism - Leptospira interrogans serovar Lai 56601
KEGG pathway lil00460
Organism: Leptospira interrogans serovar Lai 56601 (Prokaryotes > Bacteria > Spirochaetota > Leptospira)
The steps and any description are KEGG's general ones. This genome's genes are matched to them by orthology.
Class: Metabolism > Metabolism of other amino acids

Reactions:
3-Cyano-L-alanine => gamma-Glutamyl-beta-cyanoalanine. 3-Cyano-L-alanine + L-Glutamate <=> gamma-Glutamyl-beta-cyanoalanine + H2O (R03970, EC 2.3.2.2). Catalysed by gamma-glutamyltranspeptidase / glutathione hydrolase: ggt (LA_2105).
3-Aminopropiononitrile => gamma-Glutamyl-beta-aminopropiononitrile. 3-Aminopropiononitrile + L-Glutamate <=> gamma-Glutamyl-beta-aminopropiononitrile + H2O (R03971, EC 2.3.2.2). Catalysed by gamma-glutamyltranspeptidase / glutathione hydrolase: ggt.
Glycine <=> L-Serine. 5,10-Methylenetetrahydrofolate + Glycine + H2O <=> Tetrahydrofolate + L-Serine (R00945, EC 2.1.2.1). Catalysed by glycine hydroxymethyltransferase: glyA (LA_1409).

Compounds on the reference map, across all species:
Ammonia; Glycine; L-Aspartate; L-Serine; L-Phenylalanine; L-Tyrosine; L-Cysteine; L-Asparagine; L-Valine; Glutamate; L-Isoleucine; Formamide; Mandelonitrile; Prunasin; Hydrogen cyanide; Alanine; Linamarin; 3-Cyano-L-alanine; Acetone cyanohydrin; N-Hydroxy-L-tyrosine; (E)-2-Methylpropanal oxime; (S)-4-Hydroxymandelonitrile; (E)-4-Hydroxyphenylacetaldoxime; Dhurrin; 3-Aminopropiononitrile; gamma-Glutamyl-beta-cyanoalanine; alpha-Aminopropiononitrile; gamma-Amino-gamma-cyanobutanoate; gamma-Glutamyl-beta-aminopropiononitrile; Amygdalin; Lotaustralin; N,N-Dihydroxy-L-tyrosine; Phenylacetonitrile; (Z)-Phenylacetaldehyde oxime; (2R)-2-Hydroxy-2-methylbutanenitrile; (E)-2-Methylbutanal oxime; N-Hydroxy-L-phenylalanine; (E)-Phenylacetaldoxime; N,N-Dihydroxy-L-phenylalanine; N-Hydroxy-L-isoleucine; N,N-Dihydroxy-L-isoleucine; (Z)-2-Methylbutanal oxime; N-Hydroxy-L-valine; N,N-Dihydroxy-L-valine; (Z)-2-Methylpropanal oxime

Related pathways:
Alanine, aspartate and glutamate metabolism; Glycine, serine and threonine metabolism; Cysteine and methionine metabolism; Valine, leucine and isoleucine biosynthesis; Tyrosine metabolism; Phenylalanine metabolism; beta-Alanine metabolism; Selenocompound metabolism; D-Amino acid metabolism; Glutathione metabolism; Nitrogen metabolism
